One subsystem of Rectum.out.p_ctg.gfa.seq.fa.len.circular.fa.047 (ParkinsonLab/ChickenGIT_modeling), a genome-scale metabolic model of an organism or community that the file does not name: 26 reactions and 1 gene.

- H+ + NADH + But-2-enoyl-[acyl-carrier protein] => NAD + Butyryl-ACP in the cytosol. Butyryl-[acyl-carrier protein]:malonyl-CoA C-acyltransferase(decarboxylating, oxoacyl- and enoyl-reducing) (EC 2.3.1.85, 2.3.1.86), encoded by Rectum_out_p_ctg_gfa_seq_fa_len_circular_939861_938272.
- H+ + Butyryl-ACP + Malonyl-acyl-carrierprotein- => CO2 + 3-Oxohexanoyl-[acp] + ACP in the cytosol. butyryl-[acyl-carrier protein]:malonyl-[acyl-carrier-protein] C-acyltransferase (decarboxylating) (EC 2.3.1.85, 2.3.1.86), encoded by Rectum_out_p_ctg_gfa_seq_fa_len_circular_939861_938272.
- NADP + D-3-Hydroxyhexanoyl-[acp] <=> H+ + NADPH + 3-Oxohexanoyl-[acp] in the cytosol. (3R)-3-Hydroxyhexanoyl-[acyl-carrier-protein]:NADP+ oxidoreductase (EC 2.3.1.85, 2.3.1.86), encoded by Rectum_out_p_ctg_gfa_seq_fa_len_circular_939861_938272.
- H+ + NADH + (2E)-Dodecenoyl-[acp] => NAD + Dodecanoyl-ACP in the cytosol. Dodecanoyl-[acyl-carrier protein]:malonyl-CoA C-acyltransferase(decarboxylating, oxoacyl- and enoyl-reducing) (EC 2.3.1.85, 2.3.1.86), encoded by Rectum_out_p_ctg_gfa_seq_fa_len_circular_939861_938272.
- H+ + Dodecanoyl-ACP + Malonyl-acyl-carrierprotein- => CO2 + 3-oxotetradecanoyl-acp + ACP in the cytosol. dodecanoyl-[acyl-carrier-protein]:malonyl-[acyl-carrier-protein] C-acyltransferase (decarboxylating) (EC 2.3.1.85, 2.3.1.86), encoded by Rectum_out_p_ctg_gfa_seq_fa_len_circular_939861_938272.
- NADP + HMA <=> H+ + NADPH + 3-oxotetradecanoyl-acp in the cytosol. (3R)-3-Hydroxytetradecanoyl-[acyl-carrier-protein]:NADP+ oxidoreductase (EC 2.3.1.85, 2.3.1.86), encoded by Rectum_out_p_ctg_gfa_seq_fa_len_circular_939861_938272.
- D-3-Hydroxyhexanoyl-[acp] <=> H2O + (2E)-Hexenoyl-[acp] in the cytosol. (3R)-3-Hydroxybutanoyl-[acyl-carrier-protein] hydro-lyase (EC 2.3.1.85, 2.3.1.86), encoded by Rectum_out_p_ctg_gfa_seq_fa_len_circular_939861_938272.
- H+ + NADH + (2E)-Hexenoyl-[acp] => NAD + Hexanoyl-ACP in the cytosol. Hexanoyl-[acyl-carrier protein]:malonyl-CoA C-acyltransferase(decarboxylating, oxoacyl- and enoyl-reducing) (EC 2.3.1.85, 2.3.1.86), encoded by Rectum_out_p_ctg_gfa_seq_fa_len_circular_939861_938272.
- H+ + Hexanoyl-ACP + Malonyl-acyl-carrierprotein- => CO2 + 3-oxooctanoyl-acp + ACP in the cytosol. hexanoyl-[acyl-carrier protein]:malonyl-[acyl-carrier-protein] C-acyltransferase (decarboxylating) (EC 2.3.1.85, 2.3.1.86), encoded by Rectum_out_p_ctg_gfa_seq_fa_len_circular_939861_938272.
- NADP + (R)-3-Hydroxyoctanoyl-[acyl-carrier protein] <=> H+ + NADPH + 3-oxooctanoyl-acp in the cytosol. (3R)-3-Hydroxyoctanoyl-[acyl-carrier-protein]:NADP+ oxidoreductase (EC 2.3.1.85, 2.3.1.86), encoded by Rectum_out_p_ctg_gfa_seq_fa_len_circular_939861_938272.
- R-3-hydroxypalmitoyl-acyl-carrierprotein- <=> H2O + (2E)-Hexadecenoyl-[acp] in the cytosol. (3R)-3-Hydroxypalmitoyl-[acyl-carrier-protein] hydro-lyase (EC 2.3.1.85, 2.3.1.86), encoded by Rectum_out_p_ctg_gfa_seq_fa_len_circular_939861_938272.
- H+ + NADH + (2E)-Hexadecenoyl-[acp] => NAD + hexadecanoyl-acp in the cytosol. Hexadecanoyl-[acyl-carrier protein]:malonyl-CoA C-acyltransferase(decarboxylating, oxoacyl- and enoyl-reducing) (EC 2.3.1.85, 2.3.1.86), encoded by Rectum_out_p_ctg_gfa_seq_fa_len_circular_939861_938272.
- (R)-3-Hydroxyoctanoyl-[acyl-carrier protein] => H2O + (2E)-Octenoyl-[acp] in the cytosol. (3R)-3-Hydroxybutanoyl-[acyl-carrier-protein] hydro-lyase (EC 2.3.1.85, 2.3.1.86), encoded by Rectum_out_p_ctg_gfa_seq_fa_len_circular_939861_938272.
- H+ + NADH + (2E)-Octenoyl-[acp] => NAD + Octanoyl-ACP in the cytosol. Octanoyl-[acyl-carrier protein]:malonyl-CoA C-acyltransferase(decarboxylating, oxoacyl- and enoyl-reducing) (EC 2.3.1.85, 2.3.1.86), encoded by Rectum_out_p_ctg_gfa_seq_fa_len_circular_939861_938272.
- H+ + Octanoyl-ACP + Malonyl-acyl-carrierprotein- => CO2 + 3-oxodecanoyl-acp + ACP in the cytosol. Octanoyl-[acyl-carrier protein]:malonyl-[acyl-carrier-protein] C-acyltransferase (decarboxylating) (EC 2.3.1.85, 2.3.1.86), encoded by Rectum_out_p_ctg_gfa_seq_fa_len_circular_939861_938272.
- H+ + NADPH + 3-oxodecanoyl-acp => NADP + (R)-3-Hydroxydecanoyl-[acyl-carrier protein] in the cytosol. (3R)-3-Hydroxydecanoyl-[acyl-carrier-protein]:NADP+ oxidoreductase (EC 2.3.1.85, 2.3.1.86), encoded by Rectum_out_p_ctg_gfa_seq_fa_len_circular_939861_938272.
- (R)-3-Hydroxydecanoyl-[acyl-carrier protein] <=> H2O + (2E)-Decenoyl-[acp] in the cytosol. (3R)-3-Hydroxybutanoyl-[acyl-carrier-protein] hydro-lyase (EC 2.3.1.85, 2.3.1.86), encoded by Rectum_out_p_ctg_gfa_seq_fa_len_circular_939861_938272.
- H+ + NADH + (2E)-Decenoyl-[acp] => NAD + Decanoyl-ACP in the cytosol. Decanoyl-[acyl-carrier protein]:malonyl-CoA C-acyltransferase(decarboxylating, oxoacyl- and enoyl-reducing) (EC 2.3.1.85, 2.3.1.86), encoded by Rectum_out_p_ctg_gfa_seq_fa_len_circular_939861_938272.
- H+ + Decanoyl-ACP + Malonyl-acyl-carrierprotein- => CO2 + 3-oxododecanoyl-acp + ACP in the cytosol. Decanoyl-[acyl-carrier protein]:malonyl-[acyl-carrier-protein] C-acyltransferase (decarboxylating) (EC 2.3.1.85, 2.3.1.86), encoded by Rectum_out_p_ctg_gfa_seq_fa_len_circular_939861_938272.
- NADP + D-3-Hydroxydodecanoyl-[acp] <=> H+ + NADPH + 3-oxododecanoyl-acp in the cytosol. (3R)-3-Hydroxydodecanoyl-[acyl-carrier-protein]:NADP+ oxidoreductase (EC 2.3.1.85, 2.3.1.86), encoded by Rectum_out_p_ctg_gfa_seq_fa_len_circular_939861_938272.
- HMA <=> H2O + (2E)-Tetradecenoyl-[acp] in the cytosol. (3R)-3-Hydroxypalmitoyl-[acyl-carrier-protein] hydro-lyase (EC 2.3.1.85, 2.3.1.86), encoded by Rectum_out_p_ctg_gfa_seq_fa_len_circular_939861_938272.
- H+ + NADH + (2E)-Tetradecenoyl-[acp] => NAD + Myristoyl-ACP in the cytosol. Tetradecanoyl-[acyl-carrier protein]:malonyl-CoA C-acyltransferase(decarboxylating, oxoacyl- and enoyl-reducing) (EC 2.3.1.85, 2.3.1.86), encoded by Rectum_out_p_ctg_gfa_seq_fa_len_circular_939861_938272.
- H+ + Myristoyl-ACP + Malonyl-acyl-carrierprotein- => CO2 + 3-oxohexadecanoyl-acp + ACP in the cytosol. Tetradecanoyl-[acyl-carrier protein]:malonyl-[acyl-carrier-protein] C-acyltransferase (decarboxylating) (EC 2.3.1.85, 2.3.1.86), encoded by Rectum_out_p_ctg_gfa_seq_fa_len_circular_939861_938272.
- NADP + R-3-hydroxypalmitoyl-acyl-carrierprotein- <=> H+ + NADPH + 3-oxohexadecanoyl-acp in the cytosol. (3R)-3-Hydroxypalmitoyl-[acyl-carrier-protein]:NADP+ oxidoreductase (EC 2.3.1.85, 2.3.1.86), encoded by Rectum_out_p_ctg_gfa_seq_fa_len_circular_939861_938272.
- NADP + (R)-3-Hydroxybutanoyl-[acyl-carrier protein] <=> H+ + NADPH + Acetoacetyl-ACP in the cytosol. (3R)-3-Hydroxybutanoyl-[acyl-carrier protein]:NADP+ oxidoreductase (EC 2.3.1.85, 2.3.1.86), encoded by Rectum_out_p_ctg_gfa_seq_fa_len_circular_939861_938272.
- H+ + Malonyl-acyl-carrierprotein- + Acetyl-ACP => CO2 + Acetoacetyl-ACP + ACP in the cytosol. Acyl-[acyl-carrier-protein]:malonyl-[acyl-carrier-protein] C-acyltransferase (decarboxylating) (EC 2.3.1.85, 2.3.1.86), encoded by Rectum_out_p_ctg_gfa_seq_fa_len_circular_939861_938272.

Subsystem: oleate biosynthesis IV (anaerobic)